A KEGG organism pathway
Organism: Bradyrhizobium sp. C-145 (Prokaryotes > Bacteria > Alphaproteobacteria > Bradyrhizobium)
Derived from the reference map by orthology, which does not show that the pathway is active here.

[Reactions]
- 1D-myo-Inositol 3-phosphate => myo-Inositol. 1D-myo-Inositol 3-phosphate + H2O <=> myo-Inositol + Orthophosphate (R01187, EC 3.1.3.25). Catalysed by myo-inositol-1(or 4)-monophosphatase: LRP30_05160, LRP30_38730.
- Inositol 1-phosphate => myo-Inositol. Inositol 1-phosphate + H2O <=> myo-Inositol + Orthophosphate (R01185, EC 3.1.3.25). Catalysed by myo-inositol-1(or 4)-monophosphatase: LRP30_05160, LRP30_38730.
- 3-Oxopropanoate => Acetyl-CoA. 3-Oxopropanoate + CoA + NAD+ <=> Acetyl-CoA + CO2 + NADH + H+ (R00705, EC 1.2.1.18, 1.2.1.27). Catalysed by malonate-semialdehyde dehydrogenase (acetylating) / methylmalonate-semialdehyde dehydrogenase: LRP30_41130, LRP30_41210, LRP30_17125.
- 3-Oxopropanoate => Acetyl-CoA. 3-Oxopropanoate + CoA + NADP+ <=> Acetyl-CoA + CO2 + NADPH + H+ (R00706, EC 1.2.1.18). Catalysed by malonate-semialdehyde dehydrogenase (acetylating) / methylmalonate-semialdehyde dehydrogenase: LRP30_41130, LRP30_41210, LRP30_17125.
- Glycerone phosphate => D-Glyceraldehyde 3-phosphate. D-Glyceraldehyde 3-phosphate <=> Glycerone phosphate (R01015, EC 5.3.1.1). Catalysed by triosephosphate isomerase (TIM): tpiA (LRP30_21605).
- myo-Inositol 4-phosphate => myo-Inositol. myo-Inositol 4-phosphate + H2O <=> myo-Inositol + Orthophosphate (R01186, EC 3.1.3.25). Catalysed by myo-inositol-1(or 4)-monophosphatase: LRP30_05160, LRP30_38730.
- D-Glucose 6-phosphate <=> 1D-myo-Inositol 3-phosphate (R07324, EC 5.5.1.4). Catalysed by myo-inositol-1-phosphate synthase: LRP30_24930.

This pathway is Inositol phosphate metabolism - Bradyrhizobium sp. C-145.
KEGG pathway braz00562
Class: Metabolism > Carbohydrate metabolism
